AGORA2 Escherichia coli P0305260 1: Exchange/demand reaction
Organism: Escherichia coli P0305260 1
577 reactions and 102 genes.

1. Demand for ATP, Cytosolic (DM_atp_c_)
   ATP + Water -> ADP + proton + hydrogenphosphate  (cytosol)
   MetaNetX MNXR892

2. DNA replication (dreplication)
   -> DNA replication  (cytosol)
   Genes: ECP03052601_RS19565 and ECP03052601_RS06685 and ECP03052601_RS15675 and ECP03052601_RS12695 and unknown gene and ECP03052601_RS02590 and unknown gene and ECP03052601_RS21425 and unknown gene and ECP03052601_RS19550 and ECP03052601_RS20120 and ECP03052601_RS05545 and ECP03052601_RS01840 and unknown genes and ECP03052601_RS15880 and ECP03052601_RS11775 and ECP03052601_RS15620 and ECP03052601_RS20760 and ECP03052601_RS19560 and ECP03052601_RS24065 and unknown genes

3. Protein biosynthesis (pbiosynthesis)
   -> Protein biosynthesis  (cytosol)
   Genes: ECP03052601_RS17105 and ECP03052601_RS09400 and ECP03052601_RS16475 and ECP03052601_RS17475 and ECP03052601_RS09450 and ECP03052601_RS05495 and (ECP03052601_RS00980 or ECP03052601_RS20765) and ECP03052601_RS17120 and (ECP03052601_RS14900 or ECP03052601_RS21900) and unknown gene and ECP03052601_RS02110 and ECP03052601_RS14035 and ECP03052601_RS08585 and ECP03052601_RS17030 and ECP03052601_RS08595 and ECP03052601_RS18800 and ECP03052601_RS17100 and unknown gene and ECP03052601_RS17115 and ECP03052601_RS22280 and ECP03052601_RS16985 and ECP03052601_RS16680 and ECP03052601_RS17070 and ECP03052601_RS17080 and ECP03052601_RS22270 and ECP03052601_RS17260 and ECP03052601_RS08570 and ECP03052601_RS17040 and ECP03052601_RS24085 and ECP03052601_RS11165 and unknown gene and ECP03052601_RS08565 and ECP03052601_RS04660 and ECP03052601_RS17095 and ECP03052601_RS21035 and ECP03052601_RS23240 and ECP03052601_RS16480 and ECP03052601_RS17090 and ECP03052601_RS02600 and unknown gene and ECP03052601_RS17125 and ECP03052601_RS13215 and ECP03052601_RS17155 and ECP03052601_RS23990 and ECP03052601_RS22285 and ECP03052601_RS18400 and ECP03052601_RS22575 and ECP03052601_RS17130 and ECP03052601_RS23255 and ECP03052601_RS17060 and ECP03052601_RS18395 and ECP03052601_RS17150 and ECP03052601_RS21030 and ECP03052601_RS13750 and ECP03052601_RS16375 and ECP03052601_RS15875 and ECP03052601_RS17065 and ECP03052601_RS17255 and ECP03052601_RS17135 and ECP03052601_RS17145 and ECP03052601_RS08170 and ECP03052601_RS12630 and ECP03052601_RS17110 and ECP03052601_RS19570 and ECP03052601_RS18805 and ECP03052601_RS17020 and ECP03052601_RS17035 and ECP03052601_RS16675 and ECP03052601_RS21025 and ECP03052601_RS08580 and ECP03052601_RS04470 and ECP03052601_RS17085 and ECP03052601_RS17075 and (ECP03052601_RS00975 or ECP03052601_RS17045) and ECP03052601_RS17055 and ECP03052601_RS17140 and ECP03052601_RS13735

4. RNA transcription (rtranscription)
   -> RNA transcription  (cytosol)
   Genes: unknown gene and ECP03052601_RS16395 and unknown gene and ECP03052601_RS19575 and ECP03052601_RS13740 and ECP03052601_RS12265 and ECP03052601_RS21040 and unknown gene and ECP03052601_RS17025 and ECP03052601_RS15830 and ECP03052601_RS15885 and ECP03052601_RS21045 and ECP03052601_RS13495

Boundary reactions, cytosol, leaves the system: 4-Hydroxy-benzyl alcohol; 5-deoxyribose; 5-Methylthio-D-ribose; S-Adenosyl-4-methylthio-2-oxobutanoate; glycolaldehyde; Hydroquinone; Sodium; Biotin; 5-Deoxyadenosine; glycine betaine; KDO(2)-lipid IV(A) with laurate; [ThiS protein].

Boundary reactions, cytosol, both ways: 4,5-dihydroxy-2,3-pentanedione; Produced biomass; Peptidoglycan polymer (n-1 subunits); 5,6-Dimethylbenzimidazole; Sulfur; Thiocarboxy-[ThiS protein].

Boundary reactions, extracellular space, both ways: 1,5-Diaminopentane; 1-hydroxy S-ibuprofen; 1-hydroxy S-ibuprofen-glucuronide; 1-OH-midazolam-glucuronide; 1-OH-midazolam; 2-Dehydro-3-deoxy-D-gluconate; 2-Demethylmenaquinone 8; 2-hydroxy-atorvastatin-acid / ortho-hydroxy-atorvastatin acid; 2-hydroxy-atorvastatin-acyl-glucuronide; 2-hydroxy-atorvastatin-lactone / ortho-hydroxy-atorvastatin lactone; 2-hydroxy-atorvastatin-lactone-glucuronide; 2-hydroxy-S-ibuprofen; 2-hydroxy S-ibuprofen-glucuronide; 2-Hydroxyphenylacetate; 2-Oxobutanoate; 2-Hydroxycarbamazepine; 2-Hydroxy Carbamazepine Glucuronide; 2-Hydroxymetronidazole; 2-Hydroxymetronidazole Glucuronide; L-dopa; 3-hydroxy S-ibuprofen; 3-hydroxy S-ibuprofen-glucuronide; 3-methoxy-acetaminophen; 3-Hydroxycarbamazepine; 3-Hydroxy Carbamazepine Glucuronide; 3-Hydroxydesloratadine; 3-Hydroxydesloratadine Glucuronide; 3-Hydroxy N-Desethylamiodarone (3-Hydroxy_MDEA) (M8); 3-Hydroxy N-Desethylamiodarone Glucuronide (3-Hydroxy_MDEA_Glc) (M15); 3-Hydroxymorphinan; 3-Hydroxymorphinan O-Glucuronide; 4-Aminobutanoate; 4-Aminobenzoate; 4-Dehydroxytempol; 4-Dehydroxytempol 1-O-Glucuronide; 4-OH-midazolam-glucuronide; 4-Hydroxydiclofenac; 4-Hydroxydiclofenac Glucuronide; 4-Hydroxybenzyl Ketoprofen; 4-Hydroxybenzyl Ketoprofen Glucuronide; 4-Hydroxy Levamisole (M1); 4-Hydroxy Levamisole Glucuronide; 4-Hydroxymethamphetamine; 4-Hydroxymethamphetamine Glucuronide; 4-Hydroxypropanolol; 4-Hydroxypropranolol Glucuronide; 4-Hydroxytriazolam; 4-Hydroxy Triazolam Glucuronide; 4-Hydroxyvoriconazole; 4-Hydroxyvoriconazole Glucuronide; 4-OH-midazolam; 5-Aminosalicylic Acid (Mesalamine); 5-Fluorouracil; 5-Methyltetrahydrofolate; 5-Hydroxy-Sulfapyridine; 5-Hydroxy-Sulfapyridine-O-Glucuronide; 5-hydroxy-fluvastatin; 5-hydroxy-fluvastatin-glucuronide; 6-beta-OH-gliclazide; 6-beta-OH-gliclazide-glucuronide; 6-hydroxy-fluvastatin; 6-hydroxy-fluvastatin-glucuronide; 7-Aminoclonazepam; 7-beta-OH-gliclazide; 7-beta-OH-gliclazide-glucuronide; 7-Dehydrochenodeoxycholate; 3alpha,12alpha-Dihydroxy-7-oxo-5beta-cholanate; 7-hydroxy-Efavirenz; 7-hydroxy-Efavirenz Glucuronide; 8,14-Dihydroxyefavirenz; 8,14-Dihydroxyefavirenz Glucuronide; 8-hydroxy-Efavirenz; 8-hydroxy-Efavirenz Glucuronide; chenodeoxycholate; L-cysteate(1-); N-Hydroxylated Phenacetin; N-Hydroxylated Phenacetin Glucuronide; R-6-Hydroxywarfarin; R-6-Hydroxywarfarin Glucuronate; R-7-Hydroxywarfarin; R-7-Hydroxy Warfarin Glucuronate; R-8-Hydroxywarfarin; R-8-Hydroxywarfarin Glucuronate; S-4-Hydroxywarfarin; S-4-Hydroxywarfarin Glucuronate; S-6-Hydroxywarfarin; S-6-Hydroxywarfarin Glucuronate; Acetate; N-Acetyl-5-Aminosalicylic Acid; Acetyl 4-Aminobenzoylglycine; Acetyl 4-Aminobenzoylglycine Glucuronide; Acetoacetate; Acetaldehyde; N-acetyl-D-glucosamine; N-Acetylisoniazid; acetaminophen/ paracetamol; Acetaminophen Glucuronide; Acetaminophen glucuronide; Adenosine; Adenosylcobalamin; 2-Oxoglutarate; D-alanine; L-alanine; L-alanyl-L-aspartate; L-alanyl-L-glutamine; L-alanyl-L-glutamate; L-alanylglycine; L-alanyl-L-histidine; L-alanyl-L-leucine; L-alanyl-L-threonine; Allantoin; 4-Hydroxyalprazolam; 4-Hydroxyalprazolam Glucuronide; Alpha-Hydroxyalprazolam; Alpha-Hydroxyalprazolam Glucuronide; Desmethylalfentanil (AM14); Desmethylalfentanil Glucuronide (AM14 Glucuronide); AM1c (cyclosporine); AM1c-glucuronide (cyclosporine); N-(4-Hydroxyphenyl)Propanamide (AM5); N-(4-Hydroxyphenyl)Propanamide Glucuronide (AM5 Glucuronide); Desmethylnoralfentanil (AM6); Desmethylnoralfentanil Glucuronide (AM6 Glucuronide); Amiodarone; Carboxylamiodarone (M12); Carboxylamiodarone Glucuronide (M19); Amiodarone Glucuronide (M16); 4-Aminobenzoylglycine; 4-Aminobenzoylglycine Glucuronide; Oxidation Product Of M3 M6; Amantadine M6 Glucuronide; 7-Amino Nitrozepam; L-arabinose; Arbutin; L-arginine; L-asparagine; arsenite; arsenate; L-aspartate; atorvastatin-acid; atorvastatin-acyl-glucuronide / G2; atorvastatin-ether-glucuronide -G1; atorvastatin-lactone; atorvastatin-lactone-ether-glucuronide / G3; (Bis-(P-Hydroxyphenyl)-Pyridyl-2-Methane; Bis-(P-Hydroxy-Phenyl)-Pyridyl-2-Methane Glucuronide; BILR 355; BILR M10; BILR M12; BILR M14.

Boundary reactions, extracellular space, both ways: BILR M15; BILR M16; BILR M7; Bosentan; Bosentan Glucuronide; Biotin; Butyrate; butanesulfonate; benzoate; Benzoic Acid Glucuronide; Benzamide; calcium(2+); S-carboxy ibuprofen; S-carboxy ibuprofen glucuronide; Cob(I)alamin; Cob(II)alamin; Carbamazepine; Carbamazepine Glucuronide; Cadmium; CD6168; CD6168 Glucuronide; L-cysteinylglycine; Chloramphenicol; Chloramphenicol 3-Glucuronide; Choline; Cholate; Citrate; Chloride; Celecoxib; Carboxycelecoxib; Carboxycelecoxib Glucuronide; Celecoxib Glucuronide; Clopidogrel Carboxylic Acid; Clopidogrel Acyl-Beta-D-Glucuronide; Carbon dioxide; Co2+; L-Carnitine; cerivastatin-M1; cerivastatin-M23; cytosine; crotonobetaine; Cu2+; cerivastatin-M1-glucuronide; cerivastatin-M23-glucuronide; Cyanate; Cytidine; Clonazepam; Deaminated Amiodarone (M5); Deaminated Amiodarone Glucuronide (M14); 2-deoxyadenosine; Diclofenac; Diclofenac Acyl Glucuronide; Deoxycytidine; Di-N-Desethylamiodarone (DDEA); Di-N-Desethylamiodarone Glucuronide Conjugate (DDEA_Glc); Desmethylastemizole; Desmethylastemozole Glucuronide; Gemcitabine; 2,2-Difluorodeoxyuridine; Deoxyguanosine; 5,6-Dihydro-5-fluorouracil; 2,3-dihydroxicinnamic acid; 3-(2,3-Dihydroxyphenyl)propanoate; Digoxin; Digoxin 16-Glucuronide; Deoxyinosine; Deleobuvir; Deleobuvir Glucuronide; Dimethylamine; Dimethyl sulfide; Dimethyl sulfoxide; 5-O-Desmethyl Donepezil; 6-O-Desmethyldonepezil; Donepezil Metabolite M11; Donepezil Metabolite M12; Donepezil Metabolite M13; Donepezil Metabolite M14; Donepezil Metabolite M9; Etravarine Dihydroxylated (M4, M5, M6); Etravarine Dihydroxylated Glucuronide; Dihydroxyvoriconazole; Dihydroxyvoriconazole Glucuronide; Dopamine; 2-deoxy-D-ribose; Deoxyuridine; Dextrorphan; Dextrorphan O-Glucuronide; Efavirenz; Efavirenz Glucuronide; Eltrombopag; Eltrombopag Glucuronide (M2); Eltrombopag M3 (Glucuronide Conjugate); Eltrombopag M4 (Glucuronide Conjugate); Estradiol c; 17beta-estradiol 3-glucosiduronic acid; Estriol c; 16-Glucuronide-estriol; Estrone cytosol; estrone 3-glucosiduronic acid; Ethanolamine; ethanesulfonate; Ethanol; Ezetimibe; Ezetimibe Glucuronide; formaldehyde; 5-Fluorocytosine; Fe2+; Fe3+; Ferrichrome; Folate; Formate; D-Fructose; D-Fructuronate; L-Fucose 1-phosphate; Fumarate; fluvastatin; fluvstatin-glucuronide; des-isopropyl-dihydro-fluvastatin-tetranor; des-isopropyl-dihydro-fluvastatin-tetranor-glucuronide; D-Glucose 6-phosphate; D-Galactose; D-Galactarate; D-Galactonate; galactitol; D-Galacturonate; D-Glucosamine; gamma-butyrobetaine; glucuronide-conjugate of 3-methoxy-acetaminophen; D-glucose; D-gluconate; D-glucarate(2-); D-glucuronate; L-glutamine; Galantamine; Galantamine Glucuronide; L-glutamate; Glycine; Glycyl-L-asparagine; Glycyl-L-aspartate; glycine betaine; Glycerol; Glycerol 3-phosphate; glycolate; Gly-Cys; Glycyl-L-glutamine; Glycyl-L-glutamate; Glycylleucine; Glycyl-L-methionine; Glycylphenylalanine; Glycylproline.

Boundary reactions, extracellular space, both ways: Glycyl-L-tyrosine; Gemfibrozil; Gemfibrozil 1-O-Beta-Glucuronide; Gemfibrozil M1 (4-Ring Hydroxylated Metabolite); Gemfibrozil M2 (Benzyl Alcohol Metabolite); Gemfibrozil M3 (Benzoic Acid Metabolite); M3 Glucuronide; M2 Glucuronide; M1 Glucuronide; Guanosine; glucuronide-thiomethyl-acetaminophen conjugate; proton; Hydrogen; Water; Hexadecanoate (n-C16:0); hexanesulfonate; Hg2+; L-histidine; Hesperetin; Hesperetin 3,7-Diglucuronide; Hesperetin 3-O-Glucuronide (Aglycone Of Hesperidin); Hesperetin 3-O-Sulfate; Hesperetin 3-O-Glucuronide 7-Sulfate; Hesperetin 7-O-Glucuronide (Aglycone Of Hesperidin); Hesperetin 7-O-Sulfate; Hesperetin 7-O-Glucuronide 3-Sulfate; Hypoxanthine; ibuprofen-S; ibuprofen acyl glucuronide; L-Idonate; L-isoleucine; Indomethacin; Indomethacin Glucuronide; indole-3-acetate; Indole; Inosine; Indinavir; Indanyl Glucuronide M1; Isethionic acid; Isoniazid; Isosorbide 5-Mononitrate; Isosorbide 5-Mononitrate 2-Beta-D-Glucuronide; potassium; Ketoprofen (2-(3-Benzoylphenyl)Propionic Acid); Ketoprofen Glucuronide; D-lactate; L-lactate; Lactulose; Lactose; L-leucine; Losartan-E3174/ losartan-M6; Losartan; Losartan-N1-glucuronide; Losartan-M4 (glucuronide derivative); Losartan-N2-glucuronide / Losartan-M7; L-lysine; L-malate; Maltose; Maltohexaose; maltotriose; D-Mannose; D-Mannose 6-phosphate; mannotriose (beta-1,4); Midazolam; Midazolam Glucuronide; Midazolam-Glucuronide; Melibiose; methanol; D-Methionine; L-methionine; L-methionyl-L-alanine; L-methionine-R-sulfoxide; L-Methionine Sulfoxide; magnesium; Misonidazole; Misonidazole Glucuronide; Mn2+; D-Mannitol; 3-(n-Morpholino)Propanesulfonic Acid; Menaquinone 7; Menaquinone 8; Morphine; Morphine 3-Glucuronide; Morphine 6-Glucuronide; methanesulfonate; Metronidazole; Metronidazole Beta-D-Glucuronide; Sodium; Nicotinate; Nicotinamide; Nitrosochloramphenicol; Ammonium; NMN; Nitrite; Nitrate; Nisoldipine (M5); Nisoldipine (M5) Glucuronide; Norverapamil; Norverapamil Glucuronide; Nitrazepam, Benzalin, Neozepam; O2; octadecanoate (n-C18:0); O-Desmethylepigalantamine; O-Desmethylepigalantamine Glucuronide; O-Desmethylgalantamine; O-Desmethylgalantamine Glucuronide; Etravarine Monohydroxylated (M1, M2, M3); Etravarine Monohydroxylated Glucuronide (M7); P-Hydroxyphenobarbital; Phenobarbital O-Glucuronide; Ornithine; phenylacetate; Lead; p-Cresol; L-phenylalanine; Protoheme; p-hydroxyphenylpropionic acid; 3-(3-Hydroxyphenyl)Propionate Glucuronide; Phenacetin Glucuronide; hydrogenphosphate; Pimelate; (R)-Pantothenate; Propionate; Diphosphate; Phenylpropanoate; L-proline; Probenecid; Probenecid Acyl Beta-D-Glucuronide; Prontosil; Prontosil Glucuronide; Propranolol; Propranolol Glucuronide; Paroxetine Mi; Paroxetine Mii; Paroxetine Mii Glucuronide; Paroxetine Mi Glucuronide; Putrescine; pitavastatin; pitavastatin-glucuronide; pravastatin; pravastatin glucuronide; Pyridoxamine; Pyridoxal; Pyridoxine; Ubiquinone-8; R406; Lactam N-Glucuronide Of R406; R529; Glucuronide R529; R788 (Fostamatinib).

Boundary reactions, extracellular space, both ways: Regorafenib; regorafenib-N-ß-glucuronide; Repaglinide; Repaglinide Acyl-Beta-D-Glucuronide; D-ribose; Riboflavin; L-Rhamnose; SKF 104557 (N-Despropyl Ropinirole); SKF 104557 Carbamyl Glucuronide; SKF 96990; SKF 96990 Glucuronide; Hydroxy Ropinirole; SKF 89124 Glucuronide; rosuvastatin; rosuvastatin-glucuronide; Salicin; Sb-611855 (Intermediate Of M3); Sb_Y (Intermediate Of M4); D-glucitol; SCH 488128; SCH 57871; SCH 57871 Glucuronide; selenate; selenite; D-serine; L-serine; Nw 1689 (N-Dealkylated Safinamide); Nw 1689 Acyl Glucuronide; Sulfathiazole; Sulfathiazole Glucuronide; Siroheme; simvastatin-acyl-glucuronide; 2-Sulfamoylacetylphenol; 2-Sulfamoylacetylphenol Glucuronide; simvastatin dihydroxy acid form; SN-38; SN38 glucuronide; sulfate; Spermidine; Sulfinpyrazone; Sulfinpyrazone Glucuronide; Sulfinpyrazone Sulfone; Sulfinpyrazone Sulfone Glucuronide; Sitagliptin; Sitagliptin M3 (Ether Glucuronide Conjugate Of A Hydroxylated Derivative); Sitagliptin M4 (N-Carbomyl Glucuronide Conjugate); Stachyose; Succinate; Sucrose; sulfoacetate; D-Tagaturonate; N-(2-Methyl-3-Chlorophenyl)-Anthranilic Acid; Taurine; Troglitazone; Troglitazone Glucuronide; 5,6,7,8-Tetrahydrofolate; Thiamin; L-threonine; thiomethyl-sulphoxide-conjugate-acetaminophen; Thymidine; Tolfenamic Acid; Tolfenamic Acid 1A; Tolfenamic Acid 1B; Tolfenamic Acid 1X; Tolfenamic Acid 2; Tolfenamic Acid 2A; Tolfenamic Acid 3; Tolfenamic Acid 4; N-(2-Hydroxymethyl-3-Chlorophenyl)-Anthranilic Acid; N-(2-Hydroxymethyl-3-Chloro-4-Hydroxyphenyl)-Anthranilic Acid; N-(2-Formyl-3-Chlorophenyl) Anthranilic Acid; N-(2-Methyl-3- Chloro-4-Hydroxyphenyl)-Anthranilic Acid; Tolfenamic Acid M4A; N-(2-Methyl-3-Chloro-5-Hydroxyphenyl)-Anthranilic Acid; Tolfenamic Acid M5A; Tolfenamic Acid M5B; N-(2-Carboxy-3-Chlorophenyl)-Anthranilic Acid; N-(2-Methyl-3-Chloro-4-Metoxyphenyl)-Anthranilic Acid; Telmisartan; Telmisartan Glucuronide; trimethylamine; thiomethyl-conjugate-acetaminophen; Trimethylamine N-oxide; Tolcapone; Tolcapone N-Acetyl Amino Metabolite; Tolcapone N-Acetyl Amino Glucuronide; Tolcapone Amine Derivative; Tolcapone Amine Glucuronide; Tolcapone 3-Beta-D-Glucuronide; Tempol 1-O-Glucuronide And 4-O-Glucoside; Tempol 4-O-Glucoside; Tempol 4-O-Glucuronide; Tempol Hydroxylamine; Trehalose; L-tryptophan; thiomethyl-sulphoxide-acetaminophen-glucuronide; thiosulfate(2-); tetradecanoate (n-C14:0); L-tyrosine; uracil; Uridine; L-valine; Xanthine; aldehydo-D-xylose; Zinc.